A KEGG organism pathway
Organism: Rufibacter sp. DG15C (Prokaryotes > Bacteria > Bacteroidota > Rufibacter)
Derived from the reference map by orthology, which does not show that the pathway is active here.

Reactions
* Nitrous oxide => Nitrogen. Nitrogen + 2 Ferricytochrome c + H2O <=> Nitrous oxide + 2 Ferrocytochrome c + 2 H+ (R02804, EC 1.7.2.4). Catalysed by nitrous-oxide reductase: TH61_17335.

The pathway described above: Nitrogen cycle - Rufibacter sp. DG15C
KEGG pathway rud01310
Class: Pathway map

This map is essentially the same as map00910 Nitrogen metabolism, but an emphasis here is how chemical compounds are transformed as a biogeochemical cycle and how different microorganisms are involved in specific transformation processes represented by KEGG module M numbers. They include: nitrogen fixation of converting atmospheric nitrogen to ammonia by diazotrophs, such as Rhizobium and Klebsiella, nitrification or oxidation of ammonia to nitrite and nitrate by denitrifying bacteria, such as Nitrosospira, denitrification or reduction of nitrate ultimately to molecular nitrogen by denitrifying bacteria, such as Pseudomonas, dissimilatory nitrate reduction from nitrate to ammonia by many bacteria including Enterobacteria, and annamox or anaerobic ammonium oxidation for conversion of nitrite and ammonium ion directly to molecular nitrogen by certain Planctomycetota. In the nitrogen cycle, eukaryotes are involved only in the energy-consuming assimilatory nitrate reduction. More details of organism groups responsible for each transformation step can be viewed from Taxonomy mapping.
